Nucleotide salvage pathway in Bacteroides fragilis 3_1_12
Subsystem of AGORA 1.03 Bacteroides fragilis 3_1_12, a genome-scale metabolic model of Bacteroides fragilis 3_1_12. It holds 4 reactions and 3 genes.

1. Adenine Phosphoribosyltransferase (ADPT), EC 2.4.2.7, 2.4.2.8
   Adenine + 5-Phospho-alpha-D-ribose 1-diphosphate => AMP + Diphosphate  (cytosol)
   Genes: 457424.5.peg.2821

2. Guanine Phosphoribosyltransferase (GUAPRT), EC 2.4.2.22, 2.4.2.7, 2.4.2.8
   Guanine + 5-Phospho-alpha-D-ribose 1-diphosphate => GMP + Diphosphate  (cytosol)
   Genes: 457424.5.peg.2000

3. Hypoxanthine Phosphoribosyltransferase (Hypoxanthine) (HXPRT), EC 2.4.2.8
   Hypoxanthine + 5-Phospho-alpha-D-ribose 1-diphosphate => IMP + Diphosphate  (cytosol)
   Genes: 457424.5.peg.2000

4. uracil phosphoribosyltransferase (UPPRT), EC 2.4.2.9
   5-Phospho-alpha-D-ribose 1-diphosphate + uracil => Diphosphate + UMP  (cytosol)
   Genes: 457424.5.peg.4007

Genes: 457424.5.peg.2821, 457424.5.peg.2000, 457424.5.peg.4007